Leukotriene metabolism in Homo sapiens (part 1 of 2)
Subsystem of blankName (saracardoso/Metabolic_Models), a genome-scale metabolic model of Homo sapiens. It holds 169 reactions and 205 genes.

1. MAR01084, EC 2.3.2.2
   H+ + leukotriene C4 -> 5-L-gamma-glutamyl + LTD4  (extracellular)
   Genes: GGT5 or GGT1 or GGTLC2 or GGT7 or GGT2P or GGTLC1 or GGT6
   Evidence: PMID 6122208
   MetaNetX MNXR113275 Closed in the default model.

2. MAR01085, EC 3.4.13.19
   H2O + LTD4 -> glycine + leukotriene E4  (extracellular)
   Genes: DPEP1 or DPEP3 or DPEP2
   Evidence: PMID 3563417, 6293969
   KEGG R05055; MetaNetX MNXR109294 Closed in the default model.

3. MAR01088, EC 2.3.1.-
   CoA + H+ + N-acetyl-LTE4 <-> acetyl-CoA + leukotriene E4  (cytosol)
   Genes: ZDHHC6 or HHAT or LPCAT2 or NAT14 or SH3GLB1 or ZDHHC8 or PNPLA3 or NAA10 or PORCN or ZDHHC15 or PLA2G15 or ZDHHC2 or YKT6 or NAT9 or NAA40 or LPCAT3 or NAA50 or NAA60 or LPGAT1 or MBOAT7 or PLAAT2 or NAT10 or ZDHHC4 or ESCO1 or MBOAT2 or NAT8 or LIPT1 or LPCAT1 or ZDHHC7 or ZDHHC5 or ZDHHC1 or ZDHHC12 or ZDHHC3 or ZDHHC19 or NAT16 or ZDHHC16 or ESCO2 or MBOAT1 or LCLAT1 or NAA20 or ZDHHC24 or ZDHHC14 or ZDHHC21 or LPCAT4 or ZDHHC13 or ZDHHC22 or MBOAT4 or ZDHHC20 or DGAT2L6 or ZDHHC23 or SATL1 or ZDHHC17 or ZDHHC9 or ZDHHC11 or GLYATL3 or ZDHHC18 or ZDHHC11B or NAA80
   Evidence: PMID 9870464, 9755286, 10833489, 9526099
   MetaNetX MNXR103657

4. MAR01087
   H+ + leukotriene E4 -> 11-trans-LTE4  (cytosol)

5. MAR01091, EC 2.3.1.-
   CoA + H+ + N-acetyl-LTE4 <-> acetyl-CoA + leukotriene E4  (nucleus)
   Genes: ZDHHC6 or HHAT or LPCAT2 or NAT14 or SH3GLB1 or ZDHHC8 or PNPLA3 or NAA10 or PORCN or ZDHHC15 or PLA2G15 or ZDHHC2 or YKT6 or NAT9 or NAA40 or LPCAT3 or NAA50 or NAA60 or LPGAT1 or MBOAT7 or PLAAT2 or NAT10 or ZDHHC4 or ESCO1 or MBOAT2 or NAT8 or LIPT1 or LPCAT1 or ZDHHC7 or ZDHHC5 or ZDHHC1 or ZDHHC12 or ZDHHC3 or ZDHHC19 or NAT16 or ZDHHC16 or ESCO2 or MBOAT1 or LCLAT1 or NAA20 or ZDHHC24 or ZDHHC14 or ZDHHC21 or LPCAT4 or ZDHHC13 or ZDHHC22 or MBOAT4 or ZDHHC20 or DGAT2L6 or ZDHHC23 or SATL1 or ZDHHC17 or ZDHHC9 or ZDHHC11 or GLYATL3 or ZDHHC18 or ZDHHC11B or NAA80
   Evidence: PMID 9870464, 9755286, 10833489, 9526099
   MetaNetX MNXR103657

6. MAR01093, EC 1.13.11.31, 1.13.11.34
   5,6-epoxytetraene + H2O + NADP+ -> H+ + leukotriene A4 + NADPH + O2  (cytosol)
   Genes: ALOX5 or ALOX12
   Evidence: PMID 10224163, 9870464, 11323741
   MetaNetX MNXR103781 Closed in the default model.

7. MAR01080, EC 3.3.2.6, 3.4.11.6
   H2O + leukotriene A4 -> leukotriene B4  (cytosol)
   Genes: LTA4H or RNPEP
   Evidence: PMID 6490615, 2995393
   Rhea 22325, 22324; KEGG R03057; MetaNetX MNXR107919 Closed in the default model.

8. MAR01100, EC 1.1.1.184
   leukotriene B4 + NAD+ -> 12-keto-LTB4 + H+ + NADH  (cytosol)
   Genes: DHRS4 or CBR1 or CBR3
   Evidence: PMID 9862787, 11368003, 9799565
   KEGG R03863; MetaNetX MNXR103764, MNXR108484

9. MAR01107, EC 1.14.13.30
   12-keto-LTB4 + H+ + NADPH + O2 -> 12-oxo-20-hydroxy-LTB4 + H2O + NADP+  (cytosol)
   Genes: CYP4F11 or CYP4F22 or CYP4F2 or CYP4F8 or CYP4F3
   Evidence: PMID 9799565, 9862787, 11368003
   MetaNetX MNXR103772

10. MAR01109, EC 1.14.13.30
   12-oxo-20-hydroxy-LTB4 + H+ + NADPH + O2 -> 12-oxo-20-dihydroxy-LTB4 + H2O + NADP+  (cytosol)
   Genes: CYP4F11 or CYP4F22 or CYP4F2 or CYP4F8 or CYP4F3
   Evidence: PMID 9799565, 9862787, 11368003
   MetaNetX MNXR103773

11. MAR01111, EC 1.14.13.30
   12-oxo-20-dihydroxy-LTB4 + H+ + NADPH + O2 -> 12-oxo-20-trihydroxy-LTB4 + H2O + NADP+  (cytosol)
   Genes: CYP4F11 or CYP4F22 or CYP4F2 or CYP4F8 or CYP4F3
   Evidence: PMID 9799565, 9862787, 11368003
   MetaNetX MNXR103774

12. MAR01114
   12-oxo-20-carboxy-LTB4 + H+ + H2O <-> 12-oxo-20-trihydroxy-LTB4  (cytosol)
   Evidence: PMID 9799565, 9862787, 11368003
   MetaNetX MNXR103776

13. MAR01113
   12,20-dioxo-LTB4 + H2O <-> 12-oxo-20-dihydroxy-LTB4  (cytosol)
   Evidence: PMID 9799565, 9862787, 11368003
   MetaNetX MNXR103775

14. MAR01119, EC 2.5.1.18
   12-keto-LTB4 + GSH <-> 12-oxo-c-LTB3  (cytosol)
   Genes: MGST1 or GSTO2 or GSTP1 or MGST2 or GSTT2 or GSTZ1 or GSTT2B or GSTM1 or GSTM5 or GSTM3 or MGST3 or PTGES or GSTO1 or HPGDS or GSTM4 or GSTA4 or GSTA3 or GSTA5 or GSTK1 or GSTM2 or GSTA1 or GSTA2
   Evidence: PMID 8244977
   MetaNetX MNXR103551

15. MAR01123, EC 1.1.1.184
   10,11-dihydro-12R-hydroxy-LTC4 + NADP+ <-> 12-oxo-c-LTB3 + H+ + NADPH  (cytosol)
   Genes: DHRS4 or CBR1 or CBR3
   Evidence: PMID 8244977
   MetaNetX MNXR103552

16. MAR01228, EC 1.3.1.-
   12-keto-LTB4 + H+ + NADH -> 10,11-dihydro-12-oxo-LTB4 + NAD+  (cytosol)
   Genes: PTGR1 or HSD17B12 or TECRL
   Evidence: PMID 9862787, 8244977
   MetaNetX MNXR103897 Closed in the default model.

17. MAR01231, EC 1.1.1.184
   10,11-dihydro-12-oxo-LTB4 + H+ + NADPH -> 10,11-dihydro-LTB4 + NADP+  (cytosol)
   Genes: DHRS4 or CBR1 or CBR3
   Evidence: PMID 9862787, 8244977
   MetaNetX MNXR103900 Closed in the default model.

18. MAR01234, EC 1.14.13.30
   10,11-dihydro-LTB4 + H+ + NADPH + O2 -> 20-OH-10,11-dihydro-LTB4 + H2O + NADP+  (cytosol)
   Genes: CYP4F11 or CYP4F22 or CYP4F2 or CYP4F8 or CYP4F3
   Evidence: PMID 9862787, 8244977
   MetaNetX MNXR103902 Closed in the default model.

19. MAR01236, EC 1.14.13.30
   20-OH-10,11-dihydro-LTB4 + H+ + NADPH + O2 -> 10,11-dihydro-20-dihydroxy-LTB4 + H2O + NADP+  (cytosol)
   Genes: CYP4F11 or CYP4F22 or CYP4F2 or CYP4F8 or CYP4F3
   Evidence: PMID 9862787, 8244977
   MetaNetX MNXR103904

20. MAR01238, EC 1.14.13.30
   10,11-dihydro-20-dihydroxy-LTB4 + H+ + NADPH + O2 -> 10,11-dihydro-20-trihydroxy-LTB4 + H2O + NADP+  (cytosol)
   Genes: CYP4F11 or CYP4F22 or CYP4F2 or CYP4F8 or CYP4F3
   Evidence: PMID 9862787, 8244977
   MetaNetX MNXR103903

21. MAR01241
   10,11-dihydro-20-trihydroxy-LTB4 <-> 20-COOH-10,11-dihydro-LTB4 + H+ + H2O  (cytosol)
   MetaNetX MNXR103905

22. MAR01244, EC 1.1.1.184
   20-COOH-10,11-dihydro-LTB4 + NADP+ -> 20-COOH-LTB4 + H+ + NADPH  (cytosol)
   Genes: DHRS4 or CBR1 or CBR3
   Evidence: PMID 9862787, 8847485
   MetaNetX MNXR103987 Closed in the default model.

23. MAR01132, EC 1.2.1.3
   20-COOH-LTB4 + 2 H+ + NADH -> 20-oxo-LTB4 + H2O + NAD+  (cytosol)
   Genes: ALDH3A2 or ALDH2 or ALDH1B1 or ALDH9A1 or ALDH7A1
   Evidence: PMID 9799565, 9862787, 11368003
   MetaNetX MNXR103766 Closed in the default model.

24. MAR01248, EC 6.2.1.3
   20-COOH-LTB4 + ATP + CoA -> 20-CoA-20-oxo-LTB4 + AMP + PPi  (cytosol)
   Genes: ACSL4 or ACSBG1 or ACSL3 or ACSBG2 or SLC27A2 or ACSL1 or ACSL6 or ACSL5 or MEIKIN
   Evidence: PMID 9784915
   MetaNetX MNXR103965 Closed in the default model.

25. MAR01126, EC 1.14.13.30
   H+ + leukotriene B4 + NADPH + O2 -> 20-OH-LTB4 + H2O + NADP+  (cytosol)
   Genes: CYP4F11 or CYP4F22 or CYP4F2 or CYP4F8 or CYP4F3
   KEGG R03866; MetaNetX MNXR108486

26. MAR01129, EC 1.1.1.1
   20-OH-LTB4 + NAD+ -> 20-oxo-LTB4 + H+ + NADH  (cytosol)
   Genes: ADHFE1 or ADH6 or ADH1A or ADH7 or ADH1B or ADH5 or ADH4 or ADH1C
   Evidence: PMID 9862787, 11368003, 9799565
   MetaNetX MNXR103765 Closed in the default model.

27. MAR01137, EC 1.14.13.30
   20-OH-LTB4 + H+ + NADPH + O2 -> 20-dihydroxy-LTB4 + H2O + NADP+  (cytosol)
   Genes: CYP4F11 or CYP4F22 or CYP4F2 or CYP4F8 or CYP4F3
   Evidence: PMID 9799565, 9862787, 11368003
   KEGG R03866; MetaNetX MNXR103768

28. MAR01139, EC 1.14.13.30
   20-dihydroxy-LTB4 + H+ + NADPH + O2 -> 20-trihydroxy-LTB4 + H2O + NADP+  (cytosol)
   Genes: CYP4F11 or CYP4F22 or CYP4F2 or CYP4F8 or CYP4F3
   Evidence: PMID 9799565, 9862787, 11368003
   MetaNetX MNXR103769

29. MAR01081, EC 4.4.1.20
   GSH + leukotriene A4 -> leukotriene C4  (cytosol)
   Genes: LTC4S
   Evidence: PMID 8052639, 7937884
   Rhea 17619, 17617; KEGG R03059; MetaNetX MNXR101248

30. MAR04796, EC 2.3.2.2
   H2O + leukotriene C4 -> glutamate + LTD4  (cytosol)
   Genes: GGT5 or GGT1 or GGTLC2 or GGT7 or GGT2P or GGT6 or GGTLC3
   Evidence: PMID 1968061
   KEGG R09875; MetaNetX MNXR100134, MNXR108487 Closed in the default model.

31. MAR01092
   H2O + leukotriene A4 -> 12-epi-LTB4  (cytosol)

32. MAR01096, EC 1.13.11.31, 1.13.11.34
   H+ + leukotriene A4 + NADPH + O2 -> 5,6-epoxytetraene + H2O + NADP+  (nucleus)
   Genes: ALOX5 or ALOX12
   Evidence: PMID 10224163, 9870464, 11323741
   MetaNetX MNXR103781 Closed in the default model.

33. MAR01098, EC 1.1.1.-
   13,14-dihydro-15-oxo-lipoxin A4 + NADP+ <-> 15-oxo-lipoxin A4 + H+ + NADPH  (cytosol)
   Genes: HSD17B14 or HSD3B7 or DHRS2 or HTATIP2 or RDH10 or MDH1B or RDH12 or CBR4 or CTBP1 or RDH13 or BDH2 or HSD11B1L or SDR9C7 or SDR16C5 or HSD11B2 or SDR42E2 or SDR42E1 or WWOX or AKR1C1 or ADH5 or AKR1B10 or HSD17B11 or AKR1C4 or HSD17B8 or AKR1B15 or RDH14
   Evidence: PMID 10837478
   MetaNetX MNXR103587

34. MAR01097, EC 1.1.1.141
   15-oxo-lipoxin A4 + H+ + NADH <-> lipoxin A4 + NAD+  (cytosol)
   Genes: HPGD

35. MAR01099, EC 1.1.1.141
   13,14-dihydro-15-oxo-lipoxin A4 + H+ + NADPH <-> 13,14-dihydro-lipoxin A4 + NADP+  (cytosol)
   Genes: HPGD

36. MAR01101, EC 1.1.1.184
   leukotriene B4 + NAD+ -> 12-keto-LTB4 + H+ + NADH  (mitochondria)
   Genes: DHRS4 or CBR1 or CBR3
   Evidence: PMID 9862787, 11368003, 9799565
   KEGG R03863; MetaNetX MNXR103764, MNXR108484

37. MAR01120, EC 2.5.1.18
   12-keto-LTB4 + GSH <-> 12-oxo-c-LTB3  (mitochondria)
   Genes: MGST1 or GSTO2 or GSTP1 or MGST2 or GSTT2 or GSTZ1 or GSTT2B or GSTM1 or GSTM5 or GSTM3 or MGST3 or PTGES or GSTO1 or HPGDS or GSTM4 or GSTA4 or GSTA3 or GSTA5 or GSTK1 or GSTM2 or GSTA1 or GSTA2
   Evidence: PMID 8244977
   MetaNetX MNXR103551

38. MAR01124, EC 1.1.1.184
   10,11-dihydro-12R-hydroxy-LTC4 + NADP+ <-> 12-oxo-c-LTB3 + H+ + NADPH  (mitochondria)
   Genes: DHRS4 or CBR1 or CBR3
   Evidence: PMID 8244977
   MetaNetX MNXR103552

39. MAR01229, EC 1.3.1.-
   12-keto-LTB4 + H+ + NADH -> 10,11-dihydro-12-oxo-LTB4 + NAD+  (mitochondria)
   Genes: PTGR1 or HSD17B12 or TECRL
   Evidence: PMID 9862787, 8244977
   MetaNetX MNXR103898 Closed in the default model.

40. MAR01232, EC 1.1.1.184
   10,11-dihydro-12-oxo-LTB4 + H+ + NADPH -> 10,11-dihydro-LTB4 + NADP+  (mitochondria)
   Genes: DHRS4 or CBR1 or CBR3
   Evidence: PMID 9862787, 8244977
   MetaNetX MNXR103901 Closed in the default model.

41. MAR01102, EC 1.1.1.184
   leukotriene B4 + NADP+ -> 12-keto-LTB4 + H+ + NADPH  (mitochondria)
   Genes: DHRS4 or CBR1 or CBR3
   Evidence: PMID 7929234, 1326548
   KEGG R03864; MetaNetX MNXR103916, MNXR108485 Closed in the default model.

42. MAR01103, EC 1.1.1.184
   leukotriene B4 + NAD+ -> 12-keto-LTB4 + H+ + NADH  (endoplasmic reticulum)
   Genes: DHRS4 or CBR1 or CBR3
   Evidence: PMID 9862787, 11368003, 9799565
   KEGG R03863; MetaNetX MNXR103764, MNXR108484

43. MAR01108, EC 1.14.13.30
   12-keto-LTB4 + H+ + NADPH + O2 -> 12-oxo-20-hydroxy-LTB4 + H2O + NADP+  (endoplasmic reticulum)
   Genes: CYP4F11 or CYP4F22 or CYP4F2 or CYP4F8 or CYP4F3
   Evidence: PMID 9799565, 9862787, 11368003
   MetaNetX MNXR103772

44. MAR01110, EC 1.14.13.30
   12-oxo-20-hydroxy-LTB4 + H+ + NADPH + O2 -> 12-oxo-20-dihydroxy-LTB4 + H2O + NADP+  (endoplasmic reticulum)
   Genes: CYP4F11 or CYP4F22 or CYP4F2 or CYP4F8 or CYP4F3
   Evidence: PMID 9799565, 9862787, 11368003
   MetaNetX MNXR103773

45. MAR01112, EC 1.14.13.30
   12-oxo-20-dihydroxy-LTB4 + H+ + NADPH + O2 -> 12-oxo-20-trihydroxy-LTB4 + H2O + NADP+  (endoplasmic reticulum)
   Genes: CYP4F11 or CYP4F22 or CYP4F2 or CYP4F8 or CYP4F3
   Evidence: PMID 9799565, 9862787, 11368003
   MetaNetX MNXR103774

46. MAR01115
   12-oxo-20-carboxy-LTB4 + H+ + H2O <-> 12-oxo-20-trihydroxy-LTB4  (endoplasmic reticulum)
   Evidence: PMID 9799565, 9862787, 11368003

47. MAR01121, EC 2.5.1.18
   12-keto-LTB4 + GSH <-> 12-oxo-c-LTB3  (endoplasmic reticulum)
   Genes: MGST1 or GSTO2 or GSTP1 or MGST2 or GSTT2 or GSTZ1 or GSTT2B or GSTM1 or GSTM5 or GSTM3 or MGST3 or PTGES or GSTO1 or HPGDS or GSTM4 or GSTA4 or GSTA3 or GSTA5 or GSTK1 or GSTM2 or GSTA1 or GSTA2
   Evidence: PMID 8244977
   MetaNetX MNXR103551

48. MAR01105, EC 1.1.1.184
   leukotriene B4 + NADP+ -> 12-keto-LTB4 + H+ + NADPH  (peroxisome)
   Genes: DHRS4 or CBR1 or CBR3
   Evidence: PMID 7929234, 1326548
   KEGG R03864; MetaNetX MNXR103916, MNXR108485

49. MAR01122, EC 2.5.1.18
   12-keto-LTB4 + GSH <-> 12-oxo-c-LTB3  (peroxisome)
   Genes: MGST1 or GSTO2 or GSTP1 or MGST2 or GSTT2 or GSTZ1 or GSTT2B or GSTM1 or GSTM5 or GSTM3 or MGST3 or PTGES or GSTO1 or HPGDS or GSTM4 or GSTA4 or GSTA3 or GSTA5 or GSTK1 or GSTM2 or GSTA1 or GSTA2
   Evidence: PMID 8244977
   MetaNetX MNXR103551

50. MAR01125, EC 1.1.1.184
   10,11-dihydro-12R-hydroxy-LTC4 + NADP+ <-> 12-oxo-c-LTB3 + H+ + NADPH  (peroxisome)
   Genes: DHRS4 or CBR1 or CBR3
   Evidence: PMID 8244977
   MetaNetX MNXR103552

51. MAR01230, EC 1.3.1.-
   12-keto-LTB4 + H+ + NADH -> 10,11-dihydro-12-oxo-LTB4 + NAD+  (peroxisome)
   Genes: PTGR1 or HSD17B12 or TECRL
   Evidence: PMID 9862787, 8244977
   MetaNetX MNXR103898

52. MAR01233, EC 1.1.1.184
   10,11-dihydro-12-oxo-LTB4 + H+ + NADPH -> 10,11-dihydro-LTB4 + NADP+  (peroxisome)
   Genes: DHRS4 or CBR1 or CBR3
   Evidence: PMID 9862787, 8244977
   MetaNetX MNXR103901 Closed in the default model.

53. MAR01282, EC 1.1.1.184
   10,11-dihydro-12-epi-LTB4 + NADP+ <-> 10,11-dihydro-12-oxo-LTB4 + H+ + NADPH  (peroxisome)
   Genes: DHRS4 or CBR1 or CBR3

54. MAR01106, EC 1.1.1.184
   leukotriene B4 + NAD+ -> 12-keto-LTB4 + H+ + NADH  (peroxisome)
   Genes: DHRS4 or CBR1 or CBR3
   Evidence: PMID 9862787, 11368003, 9799565
   KEGG R03863; MetaNetX MNXR103764, MNXR108484 Closed in the default model.

55. MAR01116, EC 1.1.1.184
   12-oxo-10,11-dihydro-20-COOH-LTB4 + NADP+ <-> 12-oxo-20-carboxy-LTB4 + H+ + NADPH  (cytosol)
   Genes: DHRS4 or CBR1 or CBR3
   Evidence: PMID 8244977, 9862787
   MetaNetX MNXR103986

56. MAR01117, EC 1.1.1.184
   12-oxo-10,11-dihydro-20-COOH-LTB4 + NADP+ <-> 12-oxo-20-carboxy-LTB4 + H+ + NADPH  (endoplasmic reticulum)
   Genes: DHRS4 or CBR1 or CBR3
   Evidence: PMID 8244977, 9862787
   MetaNetX MNXR103986

57. MAR01127, EC 1.14.13.30
   H+ + leukotriene B4 + NADPH + O2 -> 20-OH-LTB4 + H2O + NADP+  (mitochondria)
   Genes: CYP4F11 or CYP4F22 or CYP4F2 or CYP4F8 or CYP4F3
   KEGG R03866; MetaNetX MNXR108486 Closed in the default model.

58. MAR01130, EC 1.1.1.1
   20-OH-LTB4 + NAD+ -> 20-oxo-LTB4 + H+ + NADH  (mitochondria)
   Genes: ADHFE1 or ADH6 or ADH1A or ADH7 or ADH1B or ADH5 or ADH4 or ADH1C
   Evidence: PMID 9862787, 11368003, 9799565
   MetaNetX MNXR103765 Closed in the default model.

59. MAR01128, EC 1.14.13.30
   H+ + leukotriene B4 + NADPH + O2 -> 20-OH-LTB4 + H2O + NADP+  (endoplasmic reticulum)
   Genes: CYP4F11 or CYP4F22 or CYP4F2 or CYP4F8 or CYP4F3
   KEGG R03866; MetaNetX MNXR108486 Closed in the default model.

60. MAR01131, EC 1.1.1.1
   20-OH-LTB4 + NAD+ -> 20-oxo-LTB4 + H+ + NADH  (endoplasmic reticulum)
   Genes: ADHFE1 or ADH6 or ADH1A or ADH7 or ADH1B or ADH5 or ADH4 or ADH1C
   Evidence: PMID 9862787, 11368003, 9799565
   MetaNetX MNXR103765 Closed in the default model.

61. MAR01138, EC 1.14.13.30
   20-OH-LTB4 + H+ + NADPH + O2 -> 20-dihydroxy-LTB4 + H2O + NADP+  (endoplasmic reticulum)
   Genes: CYP4F11 or CYP4F22 or CYP4F2 or CYP4F8 or CYP4F3
   Evidence: PMID 9799565, 9862787, 11368003
   KEGG R03866; MetaNetX MNXR103768 Closed in the default model.

62. MAR01136
   20-dihydroxy-LTB4 -> 20-oxo-LTB4 + H2O  (endoplasmic reticulum)
   Evidence: PMID 9799565, 9862787, 11368003
   MetaNetX MNXR103771 Closed in the default model.

63. MAR01140, EC 1.14.13.30
   20-dihydroxy-LTB4 + H+ + NADPH + O2 -> 20-trihydroxy-LTB4 + H2O + NADP+  (endoplasmic reticulum)
   Genes: CYP4F11 or CYP4F22 or CYP4F2 or CYP4F8 or CYP4F3
   Evidence: PMID 9799565, 9862787, 11368003
   MetaNetX MNXR103769 Closed in the default model.

64. MAR01134, EC 1.2.1.3
   20-COOH-LTB4 + 2 H+ + NADH -> 20-oxo-LTB4 + H2O + NAD+  (endoplasmic reticulum)
   Genes: ALDH3A2 or ALDH2 or ALDH1B1 or ALDH9A1 or ALDH7A1
   Evidence: PMID 9799565, 9862787, 11368003
   MetaNetX MNXR103766 Closed in the default model.

65. MAR01142
   20-COOH-LTB4 + H+ + H2O -> 20-trihydroxy-LTB4  (endoplasmic reticulum)
   Evidence: PMID 9799565, 9862787, 11368003
   MetaNetX MNXR103770 Closed in the default model.

66. MAR01146, EC 1.1.1.184
   5-oxo-6-trans-LTB4 + H+ + NADPH <-> 6-trans-LTB4 + NADP+  (cytosol)
   Genes: DHRS4 or CBR1 or CBR3
   Evidence: PMID 9694844
   MetaNetX MNXR103868

67. MAR01147, EC 1.1.1.184
   5-oxo-6-trans-LTB4 + H+ + NADPH <-> 6-trans-LTB4 + NADP+  (mitochondria)
   Genes: DHRS4 or CBR1 or CBR3
   Evidence: PMID 9694844
   MetaNetX MNXR103869

68. MAR01148, EC 1.1.1.184
   5-oxo-6-trans-LTB4 + H+ + NADPH <-> 6-trans-LTB4 + NADP+  (peroxisome)
   Genes: DHRS4 or CBR1 or CBR3
   Evidence: PMID 9694844
   MetaNetX MNXR103869

69. MAR01149
   5-oxo-6-trans-LTB4 + H+ + NADPH <-> 6,7-dihydro-5-oxo-LTB4 + NADP+  (cytosol)
   Genes: CYP3A43 or CYP2D6 or CYP3A5 or CYP2C18 or CYP2E1 or CYP2J2 or CYP19A1 or CYP1B1 or CYP2C9 or CYP2C8 or CYP1A1 or CYP1A2 or CYP4B1 or CYP2U1 or CYP3A4 or CYP3A7 or CYP2S1 or CYP4F11 or CYP4Z1 or CYP4F12 or CYP4X1 or CYP4F8 or CYP2B6 or CYP2F1 or CYP2A13 or CYP2A7 or CYP2A6 or CYP3A7-CYP3A51P
   MetaNetX MNXR103870

70. MAR01153, EC 1.14.14.1
   6,7-dihydro-5-oxo-LTB4 + H+ + NADPH <-> 6,7-dihydro-LTB4 + NADP+  (cytosol)
   Genes: CYP3A43 or CYP2D6 or CYP3A5 or CYP2C18 or CYP2E1 or CYP2J2 or CYP19A1 or CYP1B1 or CYP2C9 or CYP2C8 or CYP1A1 or CYP1A2 or CYP4B1 or CYP2U1 or CYP3A4 or CYP3A7 or CYP2C19 or CYP2S1 or CYP4F11 or CYP4Z1 or CYP4F12 or CYP4X1 or CYP4F8 or CYP2B6 or CYP2F1 or CYP2A13 or CYP2A7 or CYP2A6 or CYP3A7-CYP3A51P
   Evidence: PMID 9694844
   MetaNetX MNXR103871

71. MAR01157, EC 6.2.1.3
   5-oxo-12(R)-hydroxy-eicosa-(8E,10E,14Z)-trienoyl-CoA + AMP + PPi <-> 6,7-dihydro-5-oxo-LTB4 + ATP + CoA  (cytosol)
   Genes: ACSL4 or ACSBG1 or ACSL3 or ACSBG2 or SLC27A2 or ACSL1 or ACSL6 or ACSL5 or MEIKIN
   Evidence: PMID 9784915
   MetaNetX MNXR103873

72. MAR01150
   5-oxo-6-trans-LTB4 + H+ + NADPH <-> 6,7-dihydro-5-oxo-LTB4 + NADP+  (mitochondria)
   Genes: CYP3A43 or CYP2D6 or CYP3A5 or CYP2C18 or CYP2E1 or CYP2J2 or CYP19A1 or CYP1B1 or CYP2C9 or CYP2C8 or CYP1A1 or CYP1A2 or CYP4B1 or CYP2U1 or CYP3A4 or CYP3A7 or CYP2S1 or CYP4F11 or CYP4Z1 or CYP4F12 or CYP4X1 or CYP4F8 or CYP2B6 or CYP2F1 or CYP2A13 or CYP2A7 or CYP2A6 or CYP3A7-CYP3A51P
   MetaNetX MNXR103870

73. MAR01154, EC 1.14.14.1
   6,7-dihydro-5-oxo-LTB4 + H+ + NADPH <-> 6,7-dihydro-LTB4 + NADP+  (mitochondria)
   Genes: CYP3A43 or CYP2D6 or CYP3A5 or CYP2C18 or CYP2E1 or CYP2J2 or CYP19A1 or CYP1B1 or CYP2C9 or CYP2C8 or CYP1A1 or CYP1A2 or CYP4B1 or CYP2U1 or CYP3A4 or CYP3A7 or CYP2C19 or CYP2S1 or CYP4F11 or CYP4Z1 or CYP4F12 or CYP4X1 or CYP4F8 or CYP2B6 or CYP2F1 or CYP2A13 or CYP2A7 or CYP2A6 or CYP3A7-CYP3A51P
   Evidence: PMID 9694844

74. MAR01158, EC 6.2.1.3
   5-oxo-12(R)-hydroxy-eicosa-(8E,10E,14Z)-trienoyl-CoA + AMP + PPi <-> 6,7-dihydro-5-oxo-LTB4 + ATP + CoA  (mitochondria)
   Genes: ACSL4 or ACSBG1 or ACSL3 or ACSBG2 or SLC27A2 or ACSL1 or ACSL6 or ACSL5 or MEIKIN
   Evidence: PMID 9784915
   MetaNetX MNXR103874

75. MAR01151
   5-oxo-6-trans-LTB4 + H+ + NADPH <-> 6,7-dihydro-5-oxo-LTB4 + NADP+  (endoplasmic reticulum)
   Genes: CYP3A43 or CYP2D6 or CYP3A5 or CYP2C18 or CYP2E1 or CYP2J2 or CYP19A1 or CYP1B1 or CYP2C9 or CYP2C8 or CYP1A1 or CYP1A2 or CYP4B1 or CYP2U1 or CYP3A4 or CYP3A7 or CYP2S1 or CYP4F11 or CYP4Z1 or CYP4F12 or CYP4X1 or CYP4F8 or CYP2B6 or CYP2F1 or CYP2A13 or CYP2A7 or CYP2A6 or CYP3A7-CYP3A51P
   MetaNetX MNXR103870

76. MAR01155, EC 1.14.14.1
   6,7-dihydro-5-oxo-LTB4 + H+ + NADPH <-> 6,7-dihydro-LTB4 + NADP+  (endoplasmic reticulum)
   Genes: CYP3A43 or CYP2D6 or CYP3A5 or CYP2C18 or CYP2E1 or CYP2J2 or CYP19A1 or CYP1B1 or CYP2C9 or CYP2C8 or CYP1A1 or CYP1A2 or CYP4B1 or CYP2U1 or CYP3A4 or CYP3A7 or CYP2C19 or CYP2S1 or CYP4F11 or CYP4Z1 or CYP4F12 or CYP4X1 or CYP4F8 or CYP2B6 or CYP2F1 or CYP2A13 or CYP2A7 or CYP2A6 or CYP3A7-CYP3A51P
   Evidence: PMID 9694844
   MetaNetX MNXR103871

77. MAR01159, EC 6.2.1.3
   5-oxo-12(R)-hydroxy-eicosa-(8E,10E,14Z)-trienoyl-CoA + AMP + PPi <-> 6,7-dihydro-5-oxo-LTB4 + ATP + CoA  (endoplasmic reticulum)
   Genes: ACSL4 or ACSBG1 or ACSL3 or ACSBG2 or SLC27A2 or ACSL1 or ACSL6 or ACSL5 or MEIKIN
   Evidence: PMID 9784915
   MetaNetX MNXR103874

78. MAR01152
   5-oxo-6-trans-LTB4 + H+ + NADPH <-> 6,7-dihydro-5-oxo-LTB4 + NADP+  (peroxisome)
   Genes: CYP3A43 or CYP2D6 or CYP3A5 or CYP2C18 or CYP2E1 or CYP2J2 or CYP19A1 or CYP1B1 or CYP2C9 or CYP2C8 or CYP1A1 or CYP1A2 or CYP4B1 or CYP2U1 or CYP3A4 or CYP3A7 or CYP2S1 or CYP4F11 or CYP4Z1 or CYP4F12 or CYP4X1 or CYP4F8 or CYP2B6 or CYP2F1 or CYP2A13 or CYP2A7 or CYP2A6 or CYP3A7-CYP3A51P
   MetaNetX MNXR103870

79. MAR01156, EC 1.14.14.1
   6,7-dihydro-5-oxo-LTB4 + H+ + NADPH <-> 6,7-dihydro-LTB4 + NADP+  (peroxisome)
   Genes: CYP3A43 or CYP2D6 or CYP3A5 or CYP2C18 or CYP2E1 or CYP2J2 or CYP19A1 or CYP1B1 or CYP2C9 or CYP2C8 or CYP1A1 or CYP1A2 or CYP4B1 or CYP2U1 or CYP3A4 or CYP3A7 or CYP2C19 or CYP2S1 or CYP4F11 or CYP4Z1 or CYP4F12 or CYP4X1 or CYP4F8 or CYP2B6 or CYP2F1 or CYP2A13 or CYP2A7 or CYP2A6 or CYP3A7-CYP3A51P
   Evidence: PMID 9694844

80. MAR01160, EC 6.2.1.3
   5-oxo-12(R)-hydroxy-eicosa-(8E,10E,14Z)-trienoyl-CoA + AMP + PPi <-> 6,7-dihydro-5-oxo-LTB4 + ATP + CoA  (peroxisome)
   Genes: ACSL4 or ACSBG1 or ACSL3 or ACSBG2 or SLC27A2 or ACSL1 or ACSL6 or ACSL5 or MEIKIN
   Evidence: PMID 9784915
   MetaNetX MNXR103874

81. MAR01161, EC 1.3.3.6
   5-oxo-12(R)-hydroxy-eicosa-(8E,10E,14Z)-trienoyl-CoA + O2 -> 5-oxo-12(R)-hydroxy-eicosa-(2E,8E,10E,14Z)-tetraenoyl-CoA + H2O2  (mitochondria)
   Genes: ACOX3 or ACOX1
   Evidence: PMID 7649996
   MetaNetX MNXR103872